KBase model GCF_000525675.1: Reactions with no subsystem (part 2 of 2)
Organism: Bdellovibrio bacteriovorus W
180 reactions and 153 genes.

- Malonyl-acyl-carrierprotein- + 11-methyl-dodecanoyl-ACP → CO2 + ACP + 13-methyl-3-oxo-tetra-decanoyl-ACP in the cytosol. 11-methyl-dodecanoyl-ACP:malonyl-[acyl-carrier-protein] C-acyltransferase (decarboxylating) (EC 2.3.1.0), encoded by BDW_RS07305 and BDW_RS07285.
- NADPH + H+ + 13-methyl-3-oxo-tetra-decanoyl-ACP ⇌ NADP + 13-methyl-3-hydroxy-tetra-decanoyl-ACP in the cytosol. 13-methyl-3-oxo-tetra-decanoyl-ACP:NADP+ oxidoreductase (EC 1.1.1.0), encoded by BDW_RS05995 and BDW_RS01000 and BDW_RS07295.
- 13-methyl-3-hydroxy-tetra-decanoyl-ACP → H2O + 13-methyl-trans-tetra-dec-2-enoyl-ACP in the cytosol. 13-methyl-3-hydroxy-tetra-decanoyl-ACP hydro-lyase (EC 4.2.1.0), no gene assigned.
- NADH + H+ + 13-methyl-trans-tetra-dec-2-enoyl-ACP → NAD + 13-methyl-tetra-decanoyl-ACP in the cytosol. 13-methyl-trans-tetra-dec-2-enoyl-ACP:NAD+ oxidoreductase (A-specific) (EC 1.3.1.0), no gene assigned.
- Malonyl-acyl-carrierprotein- + 13-methyl-tetra-decanoyl-ACP → CO2 + ACP + 15-methyl-3-oxo-hexa-decanoyl-ACP in the cytosol. 13-methyl-tetra-decanoyl-ACP:malonyl-[acyl-carrier-protein] C-acyltransferase (decarboxylating) (EC 2.3.1.0), encoded by BDW_RS07305 and BDW_RS07285.
- NADPH + H+ + 15-methyl-3-oxo-hexa-decanoyl-ACP ⇌ NADP + 15-methyl-3-hydroxy-hexa-decanoyl-ACP in the cytosol. 15-methyl-3-oxo-hexa-decanoyl-ACP:NADP+ oxidoreductase (EC 1.1.1.0), encoded by BDW_RS05995 and BDW_RS01000 and BDW_RS07295.
- 15-methyl-3-hydroxy-hexa-decanoyl-ACP → H2O + 15-methyl-trans-hexa-dec-2-enoyl-ACP in the cytosol. 15-methyl-3-hydroxy-hexa-decanoyl-ACP hydro-lyase (EC 4.2.1.0), no gene assigned.
- NADH + H+ + 15-methyl-trans-hexa-dec-2-enoyl-ACP → NAD + 15-methyl-hexa-decanoyl-ACP in the cytosol. 15-methyl-trans-hexa-dec-2-enoyl-ACP:NAD+ oxidoreductase (A-specific) (EC 1.3.1.0), no gene assigned.
- NADPH + H+ + 4-methyl-3-oxo-pentanoyl-ACP ⇌ NADP + 4-methyl-3-hydroxy-pentanoyl-ACP in the cytosol. 4-methyl-3-oxo-pentanoyl-ACP:NADP+ oxidoreductase (EC 1.1.1.0), encoded by BDW_RS05995 and BDW_RS01000 and BDW_RS07295.
- NADPH + H+ + 4-methyl-3-oxo-hexanoyl-ACP ⇌ NADP + 4-methyl-3-hydroxy-hexanoyl-ACP in the cytosol. 4-methyl-3-oxo-hexanoyl-ACP:NADP+ oxidoreductase (EC 1.1.1.0), encoded by BDW_RS05995 and BDW_RS01000 and BDW_RS07295.
- 4-methyl-3-hydroxy-hexanoyl-ACP → H2O + 4-methyl-trans-hex-2-enoyl-ACP in the cytosol. 4-methyl-3-hydroxy-hexanoyl-ACP hydro-lyase (EC 4.2.1.0), no gene assigned.
- NADH + H+ + 4-methyl-trans-hex-2-enoyl-ACP → NAD + 4-methyl-hexanoyl-ACP in the cytosol. 4-methyl-trans-hex-2-enoyl-ACP:NAD+ oxidoreductase (A-specific) (EC 1.3.1.0), no gene assigned.
- Malonyl-acyl-carrierprotein- + 4-methyl-hexanoyl-ACP → CO2 + ACP + 6-methyl-3-oxo-octanoyl-ACP in the cytosol. 4-methyl-hexanoyl-ACP:malonyl-[acyl-carrier-protein] C-acyltransferase (decarboxylating) (EC 2.3.1.0), encoded by BDW_RS07305 and BDW_RS07285.
- NADPH + H+ + 6-methyl-3-oxo-octanoyl-ACP ⇌ NADP + 6-methyl-3-hydroxy-octanoyl-ACP in the cytosol. 6-methyl-3-oxo-octanoyl-ACP:NADP+ oxidoreductase (EC 1.1.1.0), encoded by BDW_RS05995 and BDW_RS01000 and BDW_RS07295.
- 6-methyl-3-hydroxy-octanoyl-ACP → H2O + 6-methyl-trans-oct-2-enoyl-ACP in the cytosol. 6-methyl-3-hydroxy-octanoyl-ACP hydro-lyase (EC 4.2.1.0), no gene assigned.
- NADH + H+ + 6-methyl-trans-oct-2-enoyl-ACP → NAD + 6-methyl-octanoyl-ACP in the cytosol. 6-methyl-trans-oct-2-enoyl-ACP:NAD+ oxidoreductase (A-specific) (EC 1.3.1.0), no gene assigned.
- Malonyl-acyl-carrierprotein- + 6-methyl-octanoyl-ACP → CO2 + ACP + 8-methyl-3-oxo-decanoyl-ACP in the cytosol. 6-methyl-octanoyl-ACP:malonyl-[acyl-carrier-protein] C-acyltransferase (decarboxylating) (EC 2.3.1.0), encoded by BDW_RS07305 and BDW_RS07285.
- NADPH + H+ + 8-methyl-3-oxo-decanoyl-ACP ⇌ NADP + 8-methyl-3-hydroxy-decanoyl-ACP in the cytosol. 8-methyl-3-oxo-decanoyl-ACP:NADP+ oxidoreductase (EC 1.1.1.0), encoded by BDW_RS05995 and BDW_RS01000 and BDW_RS07295.
- 8-methyl-3-hydroxy-decanoyl-ACP → H2O + 8-methyl-trans-dec-2-enoyl-ACP in the cytosol. 8-methyl-3-hydroxy-decanoyl-ACP hydro-lyase (EC 4.2.1.0), no gene assigned.
- NADH + H+ + 8-methyl-trans-dec-2-enoyl-ACP → NAD + 8-methyl-decanoyl-ACP in the cytosol. 8-methyl-trans-dec-2-enoyl-ACP:NAD+ oxidoreductase (A-specific) (EC 1.3.1.0), no gene assigned.
- Malonyl-acyl-carrierprotein- + 8-methyl-decanoyl-ACP → CO2 + ACP + 10-methyl-3-oxo-dodecanoyl-ACP in the cytosol. 8-methyl-decanoyl-ACP:malonyl-[acyl-carrier-protein] C-acyltransferase (decarboxylating) (EC 2.3.1.0), encoded by BDW_RS07305 and BDW_RS07285.
- NADPH + H+ + 10-methyl-3-oxo-dodecanoyl-ACP ⇌ NADP + 10-methyl-3-hydroxy-dodecanoyl-ACP in the cytosol. 10-methyl-3-oxo-dodecanoyl-ACP:NADP+ oxidoreductase (EC 1.1.1.0), encoded by BDW_RS05995 and BDW_RS01000 and BDW_RS07295.
- 10-methyl-3-hydroxy-dodecanoyl-ACP → H2O + 10-methyl-trans-dodec-2-enoyl-ACP in the cytosol. 10-methyl-3-hydroxy-dodecanoyl-ACP hydro-lyase (EC 4.2.1.0), no gene assigned.
- NADH + H+ + 10-methyl-trans-dodec-2-enoyl-ACP → NAD + 10-methyl-dodecanoyl-ACP in the cytosol. 10-methyl-trans-dodec-2-enoyl-ACP:NAD+ oxidoreductase (A-specific) (EC 1.3.1.0), no gene assigned.
- Malonyl-acyl-carrierprotein- + 10-methyl-dodecanoyl-ACP → CO2 + ACP + 12-methyl-3-oxo-tetra-decanoyl-ACP in the cytosol. 10-methyl-dodecanoyl-ACP:malonyl-[acyl-carrier-protein] C-acyltransferase (decarboxylating) (EC 2.3.1.0), encoded by BDW_RS07305 and BDW_RS07285.
- NADPH + H+ + 12-methyl-3-oxo-tetra-decanoyl-ACP ⇌ NADP + 12-methyl-3-hydroxy-tetra-decanoyl-ACP in the cytosol. 12-methyl-3-oxo-tetra-decanoyl-ACP:NADP+ oxidoreductase (EC 1.1.1.0), encoded by BDW_RS05995 and BDW_RS01000 and BDW_RS07295.
- 12-methyl-3-hydroxy-tetra-decanoyl-ACP → H2O + 12-methyl-trans-tetra-dec-2-enoyl-ACP in the cytosol. 12-methyl-3-hydroxy-tetra-decanoyl-ACP hydro-lyase (EC 4.2.1.0), no gene assigned.
- NADH + H+ + 12-methyl-trans-tetra-dec-2-enoyl-ACP → NAD + 12-methyl-tetra-decanoyl-ACP in the cytosol. 12-methyl-trans-tetra-dec-2-enoyl-ACP:NAD+ oxidoreductase (A-specific) (EC 1.3.1.0), no gene assigned.
- Malonyl-acyl-carrierprotein- + 12-methyl-tetra-decanoyl-ACP → CO2 + ACP + 14-methyl-3-oxo-hexa-decanoyl-ACP in the cytosol. 12-methyl-tetra-decanoyl-ACP:malonyl-[acyl-carrier-protein] C-acyltransferase (decarboxylating) (EC 2.3.1.0), encoded by BDW_RS07305 and BDW_RS07285.
- NADPH + H+ + 14-methyl-3-oxo-hexa-decanoyl-ACP ⇌ NADP + 14-methyl-3-hydroxy-hexa-decanoyl-ACP in the cytosol. 14-methyl-3-oxo-hexa-decanoyl-ACP:NADP+ oxidoreductase (EC 1.1.1.0), encoded by BDW_RS05995 and BDW_RS01000 and BDW_RS07295.
- 14-methyl-3-hydroxy-hexa-decanoyl-ACP → H2O + 14-methyl-trans-hexa-dec-2-enoyl-ACP in the cytosol. 14-methyl-3-hydroxy-hexa-decanoyl-ACP hydro-lyase (EC 4.2.1.0), no gene assigned.
- NADH + H+ + 14-methyl-trans-hexa-dec-2-enoyl-ACP → NAD + 14-methyl-hexa-decanoyl-ACP in the cytosol. 14-methyl-trans-hexa-dec-2-enoyl-ACP:NAD+ oxidoreductase (A-specific) (EC 1.3.1.0), no gene assigned.
- Citrate ⇌ Isocitrate in the cytosol. citrate hydroxymutase (EC 4.2.1.3), encoded by BDW_RS11500 and BDW_RS09920.
- → DNA replication in the cytosol. DNA replication, encoded by BDW_RS07395 and BDW_RS00005 and BDW_RS04895 and BDW_RS13545 and BDW_RS12070 and BDW_RS00880 and BDW_RS03915 and BDW_RS00020 and BDW_RS03295 and BDW_RS00025 and BDW_RS03575 and BDW_RS00010 and BDW_RS13285 and BDW_RS05335 and BDW_RS07400 and BDW_RS00235.
- Isopentenyldiphosphate + all-trans-Heptaprenyl diphosphate → PPi + H+ + Farnesylfarnesylgeraniol in the cytosol. rxn12008 (EC 2.5.1.-), encoded by BDW_RS01930.
- H2O + gly-asp-L ⇌ Glycine + L-Aspartate in the cytosol. aminopeptidase (EC 3.4.13.18), encoded by BDW_RS04555 or BDW_RS13370 or BDW_RS09155 or BDW_RS09235.
- H2O + Gly-Phe ⇌ Glycine + L-Phenylalanine in the cytosol. Gly-Phe aminopeptidase (EC 3.4.11.2), encoded by BDW_RS04555 or BDW_RS13370 or BDW_RS09155 or BDW_RS09235.
- H2O + L-alanylglycine ⇌ Glycine + L-Alanine in the cytosol. aminopeptidase (EC 3.4.13.18), encoded by BDW_RS04555 or BDW_RS13370 or BDW_RS09155 or BDW_RS09235.
- H2O + Gly-Tyr ⇌ Glycine + L-Tyrosine in the cytosol. Gly-Try aminopeptidase (EC 3.4.11.2), encoded by BDW_RS04555 or BDW_RS13370 or BDW_RS09155 or BDW_RS09235.
- H2O + Gly-Gln ⇌ Glycine + L-Glutamine in the cytosol. aminopeptidase (EC 3.4.13.18), encoded by BDW_RS04555 or BDW_RS13370 or BDW_RS09155 or BDW_RS09235.
- H2O + Gly-Cys ⇌ Glycine + L-Cysteine in the cytosol. Gly-Cys aminopeptidase (EC 3.4.11.2), encoded by BDW_RS04555 or BDW_RS13370 or BDW_RS09155 or BDW_RS09235.
- H2O + gly-glu-L ⇌ L-Glutamate + Glycine in the cytosol. methionyl aminopeptidase, encoded by BDW_RS04555 or BDW_RS13370 or BDW_RS09155 or BDW_RS09235.
- H2O + ala-L-glu-L ⇌ L-Glutamate + L-Alanine in the cytosol. methionyl aminopeptidase, encoded by BDW_RS04555 or BDW_RS13370 or BDW_RS09155 or BDW_RS09235.
- 2-Oxoglutarate + 4-Hydroxy-L-glutamate ⇌ L-Glutamate + 4-Hydroxy-2-oxoglutarate in the cytosol. 4-Hydroxy-L-glutamate:2-oxoglutarate aminotransferase (EC 2.6.1.23), encoded by BDW_RS03090 and BDW_RS03120 and BDW_RS02140.
- L-Glutamate + H+ + L-3-Cyanoalanine → H2O + CO2 + gamma-Glutamyl-3-aminopropiononitrile in the cytosol. gamma-glutamyltranspeptidase family protein (EC 2.3.2.2), encoded by BDW_RS11540.
- H2O + ala-L-Thr-L ⇌ L-Alanine + L-Threonine in the cytosol. methionyl aminopeptidase, encoded by BDW_RS04555 or BDW_RS13370 or BDW_RS09155 or BDW_RS09235.
- H2O + Ala-Gln ⇌ L-Alanine + L-Glutamine in the cytosol. aminopeptidase (EC 3.4.13.18), encoded by BDW_RS04555 or BDW_RS13370 or BDW_RS09155 or BDW_RS09235.
- H2O + ala-L-asp-L ⇌ L-Alanine + L-Aspartate in the cytosol. aminopeptidase (EC 3.4.13.18), encoded by BDW_RS04555 or BDW_RS13370 or BDW_RS09155 or BDW_RS09235.
- H2O + Ala-His ⇌ L-Alanine + L-Histidine in the cytosol. aminopeptidase (EC 3.4.13.18), encoded by BDW_RS04555 or BDW_RS13370 or BDW_RS09155 or BDW_RS09235.
- H2O + H+ + met-L-ala-L ⇌ L-Alanine + L-Methionine in the cytosol. methionyl aminopeptidase, encoded by BDW_RS04555 or BDW_RS13370 or BDW_RS09155 or BDW_RS09235.
- H2O + Gly-Met ⇌ Glycine + L-Methionine in the cytosol. aminopeptidase (EC 3.4.13.18), encoded by BDW_RS04555 or BDW_RS13370 or BDW_RS09155 or BDW_RS09235.
- H2O + Gly-Leu ⇌ Glycine + L-Leucine in the cytosol. Gly-Leu aminopeptidase (EC 3.4.11.2), encoded by BDW_RS04555 or BDW_RS13370 or BDW_RS09155 or BDW_RS09235.
- H2O + gly-asn-L ⇌ Glycine + L-Asparagine in the cytosol. methionyl aminopeptidase, encoded by BDW_RS04555 or BDW_RS13370 or BDW_RS09155 or BDW_RS09235.
- L-Glutamine + Chorismate → Pyruvate + L-Glutamate + H+ + ABEE in the cytosol. para-aminobenzoate synthetase component II, no gene assigned.
- Pyruvate + 2-Hydroxyethyl-ThPP → TPP + ALCTT in the cytosol. 2-Acetolactate pyruvate-lyase (carboxylating) (EC 2.2.1.6), no gene assigned.
- Malonyl-acyl-carrierprotein- + 4-methyl-pentanoyl-ACP → CO2 + ACP + 6-methyl-3-oxo-heptanoyl-ACP in the cytosol. 4-methyl-pentanoyl-ACP:malonyl-[acyl-carrier-protein] C-acyltransferase (decarboxylating) (EC 2.3.1.0), encoded by BDW_RS07305 and BDW_RS07285.
- NADPH + H+ + 6-methyl-3-oxo-heptanoyl-ACP ⇌ NADP + 6-methyl-3-hydroxy-heptanoyl-ACP in the cytosol. 6-methyl-3-oxo-heptanoyl-ACP:NADP+ oxidoreductase (EC 1.1.1.0), encoded by BDW_RS05995 and BDW_RS01000 and BDW_RS07295.
- NAD + TTP ⇌ NADP + H+ + dTDP in the cytosol. NAD kinase (dTTP) (EC 2.7.1.23), encoded by BDW_RS11475.
- H2O + gly-pro-L → Glycine + L-Proline in the cytosol. methionyl aminopeptidase, encoded by BDW_RS04555 or BDW_RS13370 or BDW_RS09155 or BDW_RS09235.
- O2 + 2 2-Methylbutyryl-CoA ⇌ 2 H2O + 2 Tiglyl-CoA in the cytosol. (S)-2-methylbutanoyl-CoA:oxygen 2,3-oxidoreductase (EC 1.3.99.2), encoded by BDW_RS07415 and BDW_RS07890.
- ATP + CoA + fa4 → PPi + AMP + fa4coa in the cytosol. FACOAL150(anteiso) (EC 6.2.1.3), encoded by BDW_RS06585 and BDW_RS11380.
- Malonyl-acyl-carrierprotein- + 6-methyl-heptanoyl-ACP → CO2 + ACP + 8-methyl-3-oxo-nonanoyl-ACP in the cytosol. 6-methyl-heptanoyl-ACP:malonyl-[acyl-carrier-protein] C-acyltransferase (decarboxylating) (EC 2.3.1.0), encoded by BDW_RS07305 and BDW_RS07285.
- NADPH + H+ + 8-methyl-3-oxo-nonanoyl-ACP ⇌ NADP + 8-methyl-3-hydroxy-nonanoyl-ACP in the cytosol. 8-methyl-3-oxo-nonanoyl-ACP:NADP+ oxidoreductase (EC 1.1.1.0), encoded by BDW_RS05995 and BDW_RS01000 and BDW_RS07295.
- ATP + H2CO3 + AIR → ADP + Phosphate + H+ + 5'-Phosphoribosyl-4-carboxy-5-aminoimidazole in the cytosol. NCAIR synthetase and NCAIR mutase, encoded by BDW_RS10940.
- Acetyl-CoA + Carboxybiotin-carboxyl-carrier protein → Malonyl-CoA + Holo-[carboxylase] in the cytosol. Acetyl-CoA:carbon-dioxide ligase (ADP-forming) (EC 6.4.1.2), encoded by BDW_RS13915.
- H+ + dATP + GMP ⇌ GDP + dADP in the cytosol. guanylate kinase (GMP:dATP), encoded by BDW_RS05305.
- → RNA transcription in the cytosol. RNA transcription, encoded by BDW_RS00885 and BDW_RS14130 and BDW_RS07580 and BDW_RS10815 and BDW_RS10655 and BDW_RS06645 and BDW_RS10820 and BDW_RS06875 and BDW_RS05220.
- O2 + 4 H+ + 4 Cytochrome c2+ ⇌ 2 H2O + 4 Cytochrome c3+ in the cytosol. Ferrocytochrome-c:oxygen oxidoreductase (EC 1.7.2.1, 1.9.3.1), encoded by BDW_RS01015 or BDW_RS09310 or BDW_RS01020 or BDW_RS09305 or BDW_RS09305 or BDW_RS01025.
- H2O + NAD + Aminoacetaldehyde → NADH + Glycine + 2 H+ in the cytosol. aldehyde dehydrogenase (aminoacetaldehyde, NAD), encoded by BDW_RS06525.
- H2O + Ala-Leu → L-Alanine + L-Leucine in the cytosol. aminopeptidase (EC 3.4.13.18), encoded by BDW_RS04555 or BDW_RS13370 or BDW_RS09155 or BDW_RS09235.
- ATP + CoA + fa12 → PPi + AMP + fa12coa in the cytosol. FACOAL170(anteiso) (EC 6.2.1.3), encoded by BDW_RS06585 and BDW_RS11380.
- → Protein biosynthesis in the cytosol. Protein biosynthesis, encoded by BDW_RS00315 and BDW_RS01600 and BDW_RS10660 and BDW_RS10780 and BDW_RS09790 and BDW_RS13565 and BDW_RS10770 and BDW_RS01740 and BDW_RS03800 and BDW_RS10695 and BDW_RS08555 and BDW_RS10745 and BDW_RS10755 and BDW_RS05580 and BDW_RS10720 and BDW_RS04005 and BDW_RS10760 and BDW_RS10715 and BDW_RS04915 and BDW_RS10805 and BDW_RS08480 and BDW_RS01300 and BDW_RS14135 and BDW_RS13870 and BDW_RS00870 and BDW_RS07240 and BDW_RS10685 and BDW_RS07595 and BDW_RS03205 and BDW_RS07570 and BDW_RS10690 and BDW_RS01745 and BDW_RS03210 and BDW_RS03215 and BDW_RS10835 and BDW_RS05585 and BDW_RS00250 and BDW_RS05505 and BDW_RS08775 and BDW_RS05655 and BDW_RS10765 and BDW_RS07280 and BDW_RS11235 and BDW_RS10725 and BDW_RS00245 and BDW_RS11950 and BDW_RS00280 and BDW_RS10840 and BDW_RS05660 and BDW_RS10665 and BDW_RS06820 and BDW_RS10670 and BDW_RS10730 and BDW_RS13875 and BDW_RS01735 and BDW_RS10830 and BDW_RS10650 and BDW_RS08485 and BDW_RS00135 and BDW_RS10710 and BDW_RS06070 and BDW_RS00145 and BDW_RS10705 and BDW_RS07405 and BDW_RS05240 and BDW_RS10740 and BDW_RS10775 and BDW_RS10735 and BDW_RS03655 and BDW_RS10810 and BDW_RS10700 and BDW_RS10750.
- Malonyl-acyl-carrierprotein- + 12-methyl-tridecanoyl-ACP → CO2 + ACP + 14-methyl-3-oxo-pentadecanoyl-ACP in the cytosol. 12-methyl-tridecanoyl-ACP:malonyl-[acyl-carrier-protein] C-acyltransferase (decarboxylating) (EC 2.3.1.0), encoded by BDW_RS07305 and BDW_RS07285.
- NADPH + H+ + 14-methyl-3-oxo-pentadecanoyl-ACP ⇌ NADP + 14-methyl-3-hydroxy-pentadecanoyl-ACP in the cytosol. 14-methyl-3-oxo-pentadecanoyl-ACP:NADP+ oxidoreductase (EC 1.1.1.0), encoded by BDW_RS05995 and BDW_RS01000 and BDW_RS07295.
- hexadecanoyl-acp + Malonyl-acyl-carrierprotein- → CO2 + ACP + 3-Oxooctodecanoyl-ACP in the cytosol. 3-Oxooctodecanoyl-ACP:malonyl-[acyl-carrier-protein] C-acyltransferase (decarboxylating) (EC 2.3.1.0), encoded by BDW_RS07305 and BDW_RS07285.
- NADPH + H+ + 3-Oxooctodecanoyl-ACP ⇌ NADP + 3-Hydroxyoctodecanoyl-ACP in the cytosol. 3-Hydroxyoctodecanoyl-ACP:NADP+ oxidoreductase (EC 1.1.1.0), encoded by BDW_RS05995 and BDW_RS01000 and BDW_RS07295.
- H2O + 5-Hydroxyisourate → CO2 + H+ + (R)-Allantoin in the cytosol. rxn04132, no gene assigned.
- D-mannose-6-phosphate ⇌ D-fructose-6-phosphate in the cytosol. D-mannose-6-phosphate aldose-ketose-isomerase (EC 5.3.1.8), encoded by BDW_RS02765 and BDW_RS10620.
- D-glucose-6-phosphate ⇌ D-fructose-6-phosphate in the cytosol. D-glucose-6-phosphate aldose-ketose-isomerase (EC 5.3.1.9), encoded by BDW_RS02525.
- ATP + CoA + fa1 → PPi + AMP + fa1coa in the cytosol. FACOAL140(ISO) (EC 6.2.1.3), encoded by BDW_RS06585 and BDW_RS11380.
- ATP + CoA + fa11 → PPi + AMP + fa11coa in the cytosol. FACOAL170(ISO) (EC 6.2.1.3), encoded by BDW_RS06585 and BDW_RS11380.
- ATP + CoA + fa3 → PPi + AMP + fa3coa in the cytosol. FACOAL150(ISO) (EC 6.2.1.3), encoded by BDW_RS06585 and BDW_RS11380.
- NAD + Dihydrolipoamide ⇌ NADH + H+ + Lipoamide in the cytosol. Dihydrolipoamide:NAD+ oxidoreductase (EC 1.8.1.4), encoded by BDW_RS02655 or BDW_RS09695.
- H2O + 5-Hydroxyisourate → CO2 + H+ + Allantoin in the cytosol. rxn04133, no gene assigned.
- H2O + Acetamide → NH3 + Acetate in the cytosol. Acetamide amidohydrolase (EC 3.5.1.4), encoded by BDW_RS03225.
- Malonyl-acyl-carrierprotein- + 8-methyl-nonanoyl-ACP → CO2 + ACP + 10-methyl-3-oxo-undecanoyl-ACP in the cytosol. 8-methyl-nonanoyl-ACP:malonyl-[acyl-carrier-protein] C-acyltransferase (decarboxylating) (EC 2.3.1.0), encoded by BDW_RS07305 and BDW_RS07285.
- NADPH + H+ + 10-methyl-3-oxo-undecanoyl-ACP ⇌ NADP + 10-methyl-3-hydroxy-undecanoyl-ACP in the cytosol. 10-methyl-3-oxo-undecanoyl-ACP:NADP+ oxidoreductase (EC 1.1.1.0), encoded by BDW_RS05995 and BDW_RS01000 and BDW_RS07295.
- NADP + Protein dithiol ⇌ NADPH + H+ + Protein disulfide in the cytosol. protein-dithiol:NADP+ oxidoreductase (EC 1.8.1.8), encoded by BDW_RS11725.
- O2 + 2 Isobutyryl-CoA → 2 H2O + 2 Methacrylyl-CoA in the cytosol. 2-Methylpropanoyl-CoA:oxygen 2,3-oxidoreductase (EC 1.3.99.2), encoded by BDW_RS07415 and BDW_RS07890.
- Palmitoyl-CoA + 1-hexadecanoyl-sn-glycerol 3-phosphate → CoA + 1,2-dihexadecanoyl-sn-glycerol 3-phosphate in the cytosol. palmitoyl-1-acylglycerol-3-phosphate O-acyltransferase (EC 2.3.1.51), encoded by BDW_RS01260 and BDW_RS10410 and BDW_RS08055 and BDW_RS09640.
- Malonyl-acyl-carrierprotein- + 10-methyl-undecanoyl-ACP → CO2 + ACP + 12-methyl-3-oxo-tridecanoyl-ACP in the cytosol. 10-methyl-undecanoyl-ACP:malonyl-[acyl-carrier-protein] C-acyltransferase (decarboxylating) (EC 2.3.1.0), encoded by BDW_RS07305 and BDW_RS07285.
- NADPH + H+ + 12-methyl-3-oxo-tridecanoyl-ACP ⇌ NADP + 12-methyl-3-hydroxy-tridecanoyl-ACP in the cytosol. 12-methyl-3-oxo-tridecanoyl-ACP:NADP+ oxidoreductase (EC 1.1.1.0), encoded by BDW_RS05995 and BDW_RS01000 and BDW_RS07295.
- O2 + 2-Octaprenyl-6-methoxyphenol → H2O + 2-Octaprenyl-6-methoxy-1,4-benzoquinone in the cytosol. 2-octaprenyl-6-methoxyphenol hydroxylase, no gene assigned.
- NAD + 4-Hydroxy-benzylalcohol → NADH + H+ + p-Hydroxybenzaldehyde in the cytosol. 4-hydroxy-benzyl-alcohol dehydrogenase, no gene assigned.
- H2O + Adenosine 3-5-bisphosphate → Phosphate + AMP in the cytosol. Adenosine 3',5'-bisphosphate 3'-phosphohydrolase (EC 3.1.3.7), no gene assigned.
- O2 + 2 2-Octaprenylphenol → 2 2-Octaprenyl-6-hydroxyphenol in the cytosol. 2-octaprenylphenol hydroxylase, no gene assigned.
- 2 S-Adenosyl-homocysteine + 2 H+ + Theophylline → 2 S-Adenosyl-L-methionine + XAN in the cytosol. rxn12060, no gene assigned.
- H2O + trdox + Peptide-L-methionine ⇌ trdrd + Peptide-L-methionine (R)-S-oxide in the cytosol. peptide-methionine:thioredoxin-disulfide S-oxidoreductase (EC 1.8.4.12), encoded by BDW_RS02580.
- H2O2 + trdrd → 2 H2O + trdox in the cytosol. hydrogen peroxide reductase (thioredoxin) (EC 1.11.1.-), encoded by BDW_RS04435 and BDW_RS08965.